Hepatic triacylglycerol lipase (gene LIPC, UniProt P11150, HMDBP00226, locus 15q21-q23); also called HL, Hepatic lipase, Lipase member C (part 7 of 28)

Organism: Homo sapiens

Associated metabolites
TG(18:0/24:0/18:2(9Z,12Z)); TG(18:0/24:0/18:3(6Z,9Z,12Z)); TG(18:0/24:0/20:2n6); TG(18:0/24:0/20:3n6); TG(18:0/24:0/20:4(5Z,8Z,11Z,14Z)); TG(18:0/24:0/22:2(13Z,16Z)); TG(18:0/24:0/22:4(7Z,10Z,13Z,16Z)); TG(18:0/24:0/22:5(4Z,7Z,10Z,13Z,16Z)); TG(18:0/24:0/18:3(9Z,12Z,15Z)); TG(18:0/24:0/18:4(6Z,9Z,12Z,15Z)); TG(18:0/24:0/20:4(8Z,11Z,14Z,17Z)); TG(18:0/24:0/20:5(5Z,8Z,11Z,14Z,17Z)); TG(18:0/24:0/22:5(7Z,10Z,13Z,16Z,19Z)); TG(18:0/24:0/22:6(4Z,7Z,10Z,13Z,16Z,19Z)); TG(18:0/24:0/O-18:0); TG(18:0/14:1(9Z)/18:0); TG(18:0/14:1(9Z)/20:0); TG(18:0/14:1(9Z)/22:0); TG(18:0/14:1(9Z)/24:0); TG(18:0/14:1(9Z)/14:1(9Z)); TG(18:0/14:1(9Z)/16:1(9Z)); TG(18:0/14:1(9Z)/18:1(11Z)); TG(18:0/14:1(9Z)/18:1(9Z)); TG(18:0/14:1(9Z)/20:1(11Z)); TG(18:0/14:1(9Z)/20:3(5Z,8Z,11Z)); TG(18:0/14:1(9Z)/22:1(13Z)); TG(18:0/14:1(9Z)/24:1(15Z)); TG(18:0/14:1(9Z)/18:2(9Z,12Z)); TG(18:0/14:1(9Z)/18:3(6Z,9Z,12Z)); TG(18:0/14:1(9Z)/20:2n6); TG(18:0/14:1(9Z)/20:3n6); TG(18:0/14:1(9Z)/20:4(5Z,8Z,11Z,14Z)); TG(18:0/14:1(9Z)/22:2(13Z,16Z)); TG(18:0/14:1(9Z)/22:4(7Z,10Z,13Z,16Z)); TG(18:0/14:1(9Z)/22:5(4Z,7Z,10Z,13Z,16Z)); TG(18:0/14:1(9Z)/18:3(9Z,12Z,15Z)); TG(18:0/14:1(9Z)/18:4(6Z,9Z,12Z,15Z)); TG(18:0/14:1(9Z)/20:4(8Z,11Z,14Z,17Z)); TG(18:0/14:1(9Z)/20:5(5Z,8Z,11Z,14Z,17Z)); TG(18:0/14:1(9Z)/22:5(7Z,10Z,13Z,16Z,19Z)); TG(18:0/14:1(9Z)/22:6(4Z,7Z,10Z,13Z,16Z,19Z)); TG(18:0/14:1(9Z)/O-18:0); TG(18:0/16:1(9Z)/18:0); TG(18:0/16:1(9Z)/20:0); TG(18:0/16:1(9Z)/22:0); TG(18:0/16:1(9Z)/24:0); TG(18:0/16:1(9Z)/14:1(9Z)); TG(18:0/16:1(9Z)/16:1(9Z)); TG(18:0/16:1(9Z)/18:1(11Z)); TG(18:0/16:1(9Z)/18:1(9Z)); TG(18:0/16:1(9Z)/20:1(11Z)); TG(18:0/16:1(9Z)/20:3(5Z,8Z,11Z)); TG(18:0/16:1(9Z)/22:1(13Z)); TG(18:0/16:1(9Z)/24:1(15Z)); TG(18:0/16:1(9Z)/18:2(9Z,12Z)); TG(18:0/16:1(9Z)/18:3(6Z,9Z,12Z)); TG(18:0/16:1(9Z)/20:2n6); TG(18:0/16:1(9Z)/20:3n6); TG(18:0/16:1(9Z)/20:4(5Z,8Z,11Z,14Z)); TG(18:0/16:1(9Z)/22:2(13Z,16Z)); TG(18:0/16:1(9Z)/22:4(7Z,10Z,13Z,16Z)); TG(18:0/16:1(9Z)/22:5(4Z,7Z,10Z,13Z,16Z)); TG(18:0/16:1(9Z)/18:3(9Z,12Z,15Z)); TG(18:0/16:1(9Z)/18:4(6Z,9Z,12Z,15Z)); TG(18:0/16:1(9Z)/20:4(8Z,11Z,14Z,17Z)); TG(18:0/16:1(9Z)/20:5(5Z,8Z,11Z,14Z,17Z)); TG(18:0/16:1(9Z)/22:5(7Z,10Z,13Z,16Z,19Z)); TG(18:0/16:1(9Z)/22:6(4Z,7Z,10Z,13Z,16Z,19Z)); TG(18:0/16:1(9Z)/O-18:0); TG(18:0/18:1(11Z)/18:0); TG(18:0/18:1(11Z)/20:0); TG(18:0/18:1(11Z)/22:0); TG(18:0/18:1(11Z)/24:0); TG(18:0/18:1(11Z)/14:1(9Z)); TG(18:0/18:1(11Z)/16:1(9Z)); TG(18:0/18:1(11Z)/18:1(11Z)); TG(18:0/18:1(11Z)/18:1(9Z)); TG(18:0/18:1(11Z)/20:1(11Z)); TG(18:0/18:1(11Z)/20:3(5Z,8Z,11Z)); TG(18:0/18:1(11Z)/22:1(13Z)); TG(18:0/18:1(11Z)/24:1(15Z)); TG(18:0/18:1(11Z)/18:2(9Z,12Z)); TG(18:0/18:1(11Z)/18:3(6Z,9Z,12Z)); TG(18:0/18:1(11Z)/20:2n6); TG(18:0/18:1(11Z)/20:3n6); TG(18:0/18:1(11Z)/20:4(5Z,8Z,11Z,14Z)); TG(18:0/18:1(11Z)/22:2(13Z,16Z)); TG(18:0/18:1(11Z)/22:4(7Z,10Z,13Z,16Z)); TG(18:0/18:1(11Z)/22:5(4Z,7Z,10Z,13Z,16Z)); TG(18:0/18:1(11Z)/18:3(9Z,12Z,15Z)); TG(18:0/18:1(11Z)/18:4(6Z,9Z,12Z,15Z)); TG(18:0/18:1(11Z)/20:4(8Z,11Z,14Z,17Z)); TG(18:0/18:1(11Z)/20:5(5Z,8Z,11Z,14Z,17Z)); TG(18:0/18:1(11Z)/22:5(7Z,10Z,13Z,16Z,19Z)); TG(18:0/18:1(11Z)/22:6(4Z,7Z,10Z,13Z,16Z,19Z)); TG(18:0/18:1(11Z)/O-18:0); TG(18:0/18:1(9Z)/18:0); TG(18:0/18:1(9Z)/22:0); TG(18:0/18:1(9Z)/24:0); TG(18:0/18:1(9Z)/14:1(9Z)); TG(18:0/18:1(9Z)/16:1(9Z)); TG(18:0/18:1(9Z)/18:1(11Z)); TG(18:0/18:1(9Z)/20:3(5Z,8Z,11Z)); TG(18:0/18:1(9Z)/22:1(13Z)); TG(18:0/18:1(9Z)/24:1(15Z)); TG(18:0/18:1(9Z)/18:3(6Z,9Z,12Z)); TG(18:0/18:1(9Z)/20:2n6); TG(18:0/18:1(9Z)/20:3n6); TG(18:0/18:1(9Z)/22:2(13Z,16Z)); TG(18:0/18:1(9Z)/22:4(7Z,10Z,13Z,16Z)); TG(18:0/18:1(9Z)/22:5(4Z,7Z,10Z,13Z,16Z)); TG(18:0/18:1(9Z)/18:3(9Z,12Z,15Z)); TG(18:0/18:1(9Z)/18:4(6Z,9Z,12Z,15Z)); TG(18:0/18:1(9Z)/20:4(8Z,11Z,14Z,17Z)); TG(18:0/18:1(9Z)/20:5(5Z,8Z,11Z,14Z,17Z)); TG(18:0/18:1(9Z)/22:5(7Z,10Z,13Z,16Z,19Z)); TG(18:0/18:1(9Z)/22:6(4Z,7Z,10Z,13Z,16Z,19Z)); TG(18:0/18:1(9Z)/O-18:0); TG(18:0/20:1(11Z)/18:0); TG(18:0/20:1(11Z)/20:0); TG(18:0/20:1(11Z)/22:0); TG(18:0/20:1(11Z)/24:0); TG(18:0/20:1(11Z)/14:1(9Z)); TG(18:0/20:1(11Z)/16:1(9Z)); TG(18:0/20:1(11Z)/18:1(11Z)); TG(18:0/20:1(11Z)/18:1(9Z)); TG(18:0/20:1(11Z)/20:3(5Z,8Z,11Z)); TG(18:0/20:1(11Z)/22:1(13Z)); TG(18:0/20:1(11Z)/24:1(15Z)); TG(18:0/20:1(11Z)/18:2(9Z,12Z)); TG(18:0/20:1(11Z)/18:3(6Z,9Z,12Z)); TG(18:0/20:1(11Z)/20:2n6); TG(18:0/20:1(11Z)/20:3n6); TG(18:0/20:1(11Z)/22:2(13Z,16Z)); TG(18:0/20:1(11Z)/22:4(7Z,10Z,13Z,16Z)); TG(18:0/20:1(11Z)/22:5(4Z,7Z,10Z,13Z,16Z)); TG(18:0/20:1(11Z)/18:3(9Z,12Z,15Z)); TG(18:0/20:1(11Z)/18:4(6Z,9Z,12Z,15Z)); TG(18:0/20:1(11Z)/20:4(8Z,11Z,14Z,17Z)); TG(18:0/20:1(11Z)/20:5(5Z,8Z,11Z,14Z,17Z)); TG(18:0/20:1(11Z)/22:5(7Z,10Z,13Z,16Z,19Z)); TG(18:0/20:1(11Z)/22:6(4Z,7Z,10Z,13Z,16Z,19Z)); TG(18:0/20:1(11Z)/O-18:0); TG(18:0/20:3(5Z,8Z,11Z)/18:0); TG(18:0/20:3(5Z,8Z,11Z)/20:0); TG(18:0/20:3(5Z,8Z,11Z)/22:0); TG(18:0/20:3(5Z,8Z,11Z)/24:0); TG(18:0/20:3(5Z,8Z,11Z)/14:1(9Z)); TG(18:0/20:3(5Z,8Z,11Z)/16:1(9Z)); TG(18:0/20:3(5Z,8Z,11Z)/18:1(11Z)); TG(18:0/20:3(5Z,8Z,11Z)/18:1(9Z)); TG(18:0/20:3(5Z,8Z,11Z)/20:1(11Z)); TG(18:0/20:3(5Z,8Z,11Z)/20:3(5Z,8Z,11Z)); TG(18:0/20:3(5Z,8Z,11Z)/22:1(13Z)); TG(18:0/20:3(5Z,8Z,11Z)/24:1(15Z)); TG(18:0/20:3(5Z,8Z,11Z)/18:2(9Z,12Z)); TG(18:0/20:3(5Z,8Z,11Z)/18:3(6Z,9Z,12Z)); TG(18:0/20:3(5Z,8Z,11Z)/20:2n6); TG(18:0/20:3(5Z,8Z,11Z)/20:3n6); TG(18:0/20:3(5Z,8Z,11Z)/20:4(5Z,8Z,11Z,14Z)); TG(18:0/20:3(5Z,8Z,11Z)/22:2(13Z,16Z)); TG(18:0/20:3(5Z,8Z,11Z)/22:4(7Z,10Z,13Z,16Z)); TG(18:0/20:3(5Z,8Z,11Z)/22:5(4Z,7Z,10Z,13Z,16Z)); TG(18:0/20:3(5Z,8Z,11Z)/18:3(9Z,12Z,15Z)); TG(18:0/20:3(5Z,8Z,11Z)/18:4(6Z,9Z,12Z,15Z)); TG(18:0/20:3(5Z,8Z,11Z)/20:4(8Z,11Z,14Z,17Z)); TG(18:0/20:3(5Z,8Z,11Z)/20:5(5Z,8Z,11Z,14Z,17Z)); TG(18:0/20:3(5Z,8Z,11Z)/22:5(7Z,10Z,13Z,16Z,19Z)); TG(18:0/20:3(5Z,8Z,11Z)/22:6(4Z,7Z,10Z,13Z,16Z,19Z)); TG(18:0/20:3(5Z,8Z,11Z)/O-18:0); TG(18:0/22:1(13Z)/18:0); TG(18:0/22:1(13Z)/20:0); TG(18:0/22:1(13Z)/22:0); TG(18:0/22:1(13Z)/24:0); TG(18:0/22:1(13Z)/14:1(9Z)); TG(18:0/22:1(13Z)/16:1(9Z)); TG(18:0/22:1(13Z)/18:1(11Z)); TG(18:0/22:1(13Z)/18:1(9Z)); TG(18:0/22:1(13Z)/20:1(11Z)); TG(18:0/22:1(13Z)/20:3(5Z,8Z,11Z)); TG(18:0/22:1(13Z)/22:1(13Z)); TG(18:0/22:1(13Z)/24:1(15Z)); TG(18:0/22:1(13Z)/18:2(9Z,12Z)); TG(18:0/22:1(13Z)/18:3(6Z,9Z,12Z)); TG(18:0/22:1(13Z)/20:2n6); TG(18:0/22:1(13Z)/20:3n6); TG(18:0/22:1(13Z)/20:4(5Z,8Z,11Z,14Z)); TG(18:0/22:1(13Z)/22:2(13Z,16Z)); TG(18:0/22:1(13Z)/22:4(7Z,10Z,13Z,16Z)); TG(18:0/22:1(13Z)/22:5(4Z,7Z,10Z,13Z,16Z)); TG(18:0/22:1(13Z)/18:3(9Z,12Z,15Z)); TG(18:0/22:1(13Z)/18:4(6Z,9Z,12Z,15Z)); TG(18:0/22:1(13Z)/20:4(8Z,11Z,14Z,17Z)); TG(18:0/22:1(13Z)/20:5(5Z,8Z,11Z,14Z,17Z)); TG(18:0/22:1(13Z)/22:5(7Z,10Z,13Z,16Z,19Z)); TG(18:0/22:1(13Z)/22:6(4Z,7Z,10Z,13Z,16Z,19Z)); TG(18:0/22:1(13Z)/O-18:0); TG(18:0/24:1(15Z)/18:0); TG(18:0/24:1(15Z)/20:0); TG(18:0/24:1(15Z)/22:0); TG(18:0/24:1(15Z)/24:0); TG(18:0/24:1(15Z)/14:1(9Z)); TG(18:0/24:1(15Z)/16:1(9Z)); TG(18:0/24:1(15Z)/18:1(11Z)); TG(18:0/24:1(15Z)/18:1(9Z)); TG(18:0/24:1(15Z)/20:1(11Z)); TG(18:0/24:1(15Z)/20:3(5Z,8Z,11Z)); TG(18:0/24:1(15Z)/22:1(13Z)); TG(18:0/24:1(15Z)/24:1(15Z)); TG(18:0/24:1(15Z)/18:2(9Z,12Z)); TG(18:0/24:1(15Z)/18:3(6Z,9Z,12Z)); TG(18:0/24:1(15Z)/20:2n6); TG(18:0/24:1(15Z)/20:3n6); TG(18:0/24:1(15Z)/20:4(5Z,8Z,11Z,14Z)); TG(18:0/24:1(15Z)/22:2(13Z,16Z)); TG(18:0/24:1(15Z)/22:4(7Z,10Z,13Z,16Z)); TG(18:0/24:1(15Z)/22:5(4Z,7Z,10Z,13Z,16Z)); TG(18:0/24:1(15Z)/18:3(9Z,12Z,15Z)); TG(18:0/24:1(15Z)/18:4(6Z,9Z,12Z,15Z)); TG(18:0/24:1(15Z)/20:4(8Z,11Z,14Z,17Z)); TG(18:0/24:1(15Z)/20:5(5Z,8Z,11Z,14Z,17Z)); TG(18:0/24:1(15Z)/22:5(7Z,10Z,13Z,16Z,19Z)); TG(18:0/24:1(15Z)/22:6(4Z,7Z,10Z,13Z,16Z,19Z)); TG(18:0/24:1(15Z)/O-18:0); TG(18:0/18:2(9Z,12Z)/18:0); TG(18:0/18:2(9Z,12Z)/22:0); TG(18:0/18:2(9Z,12Z)/24:0); TG(18:0/18:2(9Z,12Z)/14:1(9Z)); TG(18:0/18:2(9Z,12Z)/16:1(9Z)); TG(18:0/18:2(9Z,12Z)/18:1(11Z)); TG(18:0/18:2(9Z,12Z)/18:1(9Z)); TG(18:0/18:2(9Z,12Z)/20:3(5Z,8Z,11Z)); TG(18:0/18:2(9Z,12Z)/22:1(13Z)); TG(18:0/18:2(9Z,12Z)/24:1(15Z)); TG(18:0/18:2(9Z,12Z)/18:3(6Z,9Z,12Z)); TG(18:0/18:2(9Z,12Z)/20:2n6); TG(18:0/18:2(9Z,12Z)/20:3n6); TG(18:0/18:2(9Z,12Z)/22:2(13Z,16Z)); TG(18:0/18:2(9Z,12Z)/22:4(7Z,10Z,13Z,16Z)); TG(18:0/18:2(9Z,12Z)/22:5(4Z,7Z,10Z,13Z,16Z)); TG(18:0/18:2(9Z,12Z)/18:3(9Z,12Z,15Z)); TG(18:0/18:2(9Z,12Z)/18:4(6Z,9Z,12Z,15Z)); TG(18:0/18:2(9Z,12Z)/20:4(8Z,11Z,14Z,17Z)); TG(18:0/18:2(9Z,12Z)/20:5(5Z,8Z,11Z,14Z,17Z)); TG(18:0/18:2(9Z,12Z)/22:5(7Z,10Z,13Z,16Z,19Z)); TG(18:0/18:2(9Z,12Z)/22:6(4Z,7Z,10Z,13Z,16Z,19Z)); TG(18:0/18:2(9Z,12Z)/O-18:0); TG(18:0/18:3(6Z,9Z,12Z)/18:0); TG(18:0/18:3(6Z,9Z,12Z)/20:0); TG(18:0/18:3(6Z,9Z,12Z)/22:0); TG(18:0/18:3(6Z,9Z,12Z)/24:0); TG(18:0/18:3(6Z,9Z,12Z)/14:1(9Z)); TG(18:0/18:3(6Z,9Z,12Z)/16:1(9Z)); TG(18:0/18:3(6Z,9Z,12Z)/18:1(11Z)); TG(18:0/18:3(6Z,9Z,12Z)/18:1(9Z)); TG(18:0/18:3(6Z,9Z,12Z)/20:1(11Z)); TG(18:0/18:3(6Z,9Z,12Z)/20:3(5Z,8Z,11Z)); TG(18:0/18:3(6Z,9Z,12Z)/22:1(13Z)); TG(18:0/18:3(6Z,9Z,12Z)/24:1(15Z)); TG(18:0/18:3(6Z,9Z,12Z)/18:2(9Z,12Z)); TG(18:0/18:3(6Z,9Z,12Z)/18:3(6Z,9Z,12Z)); TG(18:0/18:3(6Z,9Z,12Z)/20:2n6); TG(18:0/18:3(6Z,9Z,12Z)/20:3n6); TG(18:0/18:3(6Z,9Z,12Z)/20:4(5Z,8Z,11Z,14Z)); TG(18:0/18:3(6Z,9Z,12Z)/22:2(13Z,16Z)); TG(18:0/18:3(6Z,9Z,12Z)/22:4(7Z,10Z,13Z,16Z)); TG(18:0/18:3(6Z,9Z,12Z)/22:5(4Z,7Z,10Z,13Z,16Z)); TG(18:0/18:3(6Z,9Z,12Z)/18:3(9Z,12Z,15Z)); TG(18:0/18:3(6Z,9Z,12Z)/18:4(6Z,9Z,12Z,15Z)); TG(18:0/18:3(6Z,9Z,12Z)/20:4(8Z,11Z,14Z,17Z)); TG(18:0/18:3(6Z,9Z,12Z)/20:5(5Z,8Z,11Z,14Z,17Z)); TG(18:0/18:3(6Z,9Z,12Z)/22:5(7Z,10Z,13Z,16Z,19Z)); TG(18:0/18:3(6Z,9Z,12Z)/22:6(4Z,7Z,10Z,13Z,16Z,19Z)); TG(18:0/18:3(6Z,9Z,12Z)/O-18:0); TG(18:0/20:2n6/18:0); TG(18:0/20:2n6/20:0); TG(18:0/20:2n6/22:0); TG(18:0/20:2n6/24:0); TG(18:0/20:2n6/14:1(9Z)); TG(18:0/20:2n6/16:1(9Z)); TG(18:0/20:2n6/18:1(11Z)); TG(18:0/20:2n6/18:1(9Z)); TG(18:0/20:2n6/20:1(11Z)); TG(18:0/20:2n6/20:3(5Z,8Z,11Z)); TG(18:0/20:2n6/22:1(13Z)); TG(18:0/20:2n6/24:1(15Z)); TG(18:0/20:2n6/18:2(9Z,12Z)); TG(18:0/20:2n6/18:3(6Z,9Z,12Z)); TG(18:0/20:2n6/20:2n6); TG(18:0/20:2n6/20:3n6); TG(18:0/20:2n6/20:4(5Z,8Z,11Z,14Z)); TG(18:0/20:2n6/22:2(13Z,16Z)); TG(18:0/20:2n6/22:4(7Z,10Z,13Z,16Z)); TG(18:0/20:2n6/22:5(4Z,7Z,10Z,13Z,16Z)); TG(18:0/20:2n6/18:3(9Z,12Z,15Z)); TG(18:0/20:2n6/18:4(6Z,9Z,12Z,15Z)); TG(18:0/20:2n6/20:4(8Z,11Z,14Z,17Z)); TG(18:0/20:2n6/20:5(5Z,8Z,11Z,14Z,17Z)); TG(18:0/20:2n6/22:5(7Z,10Z,13Z,16Z,19Z)); TG(18:0/20:2n6/22:6(4Z,7Z,10Z,13Z,16Z,19Z)); TG(18:0/20:2n6/O-18:0); TG(18:0/20:3n6/18:0); TG(18:0/20:3n6/20:0); TG(18:0/20:3n6/22:0); TG(18:0/20:3n6/24:0); TG(18:0/20:3n6/14:1(9Z)); TG(18:0/20:3n6/16:1(9Z)); TG(18:0/20:3n6/18:1(11Z)); TG(18:0/20:3n6/18:1(9Z)); TG(18:0/20:3n6/20:1(11Z)); TG(18:0/20:3n6/20:3(5Z,8Z,11Z)); TG(18:0/20:3n6/22:1(13Z)); TG(18:0/20:3n6/24:1(15Z)); TG(18:0/20:3n6/18:2(9Z,12Z)); TG(18:0/20:3n6/18:3(6Z,9Z,12Z)); TG(18:0/20:3n6/20:2n6); TG(18:0/20:3n6/20:3n6); TG(18:0/20:3n6/20:4(5Z,8Z,11Z,14Z)); TG(18:0/20:3n6/22:2(13Z,16Z)); TG(18:0/20:3n6/22:4(7Z,10Z,13Z,16Z)); TG(18:0/20:3n6/22:5(4Z,7Z,10Z,13Z,16Z)); TG(18:0/20:3n6/18:3(9Z,12Z,15Z)); TG(18:0/20:3n6/18:4(6Z,9Z,12Z,15Z)); TG(18:0/20:3n6/20:4(8Z,11Z,14Z,17Z)); TG(18:0/20:3n6/20:5(5Z,8Z,11Z,14Z,17Z)); TG(18:0/20:3n6/22:5(7Z,10Z,13Z,16Z,19Z)); TG(18:0/20:3n6/22:6(4Z,7Z,10Z,13Z,16Z,19Z)); TG(18:0/20:3n6/O-18:0); TG(18:0/20:4(5Z,8Z,11Z,14Z)/18:0); TG(18:0/20:4(5Z,8Z,11Z,14Z)/20:0); TG(18:0/20:4(5Z,8Z,11Z,14Z)/22:0); TG(18:0/20:4(5Z,8Z,11Z,14Z)/24:0); TG(18:0/20:4(5Z,8Z,11Z,14Z)/14:1(9Z)); TG(18:0/20:4(5Z,8Z,11Z,14Z)/16:1(9Z)); TG(18:0/20:4(5Z,8Z,11Z,14Z)/18:1(11Z)); TG(18:0/20:4(5Z,8Z,11Z,14Z)/18:1(9Z)); TG(18:0/20:4(5Z,8Z,11Z,14Z)/20:1(11Z)); TG(18:0/20:4(5Z,8Z,11Z,14Z)/20:3(5Z,8Z,11Z)); TG(18:0/20:4(5Z,8Z,11Z,14Z)/22:1(13Z)); TG(18:0/20:4(5Z,8Z,11Z,14Z)/24:1(15Z)); TG(18:0/20:4(5Z,8Z,11Z,14Z)/18:2(9Z,12Z)); TG(18:0/20:4(5Z,8Z,11Z,14Z)/18:3(6Z,9Z,12Z)); TG(18:0/20:4(5Z,8Z,11Z,14Z)/20:2n6); TG(18:0/20:4(5Z,8Z,11Z,14Z)/20:3n6); TG(18:0/20:4(5Z,8Z,11Z,14Z)/22:2(13Z,16Z)); TG(18:0/20:4(5Z,8Z,11Z,14Z)/22:4(7Z,10Z,13Z,16Z)); TG(18:0/20:4(5Z,8Z,11Z,14Z)/22:5(4Z,7Z,10Z,13Z,16Z)); TG(18:0/20:4(5Z,8Z,11Z,14Z)/18:3(9Z,12Z,15Z)); TG(18:0/20:4(5Z,8Z,11Z,14Z)/18:4(6Z,9Z,12Z,15Z)); TG(18:0/20:4(5Z,8Z,11Z,14Z)/20:4(8Z,11Z,14Z,17Z)); TG(18:0/20:4(5Z,8Z,11Z,14Z)/20:5(5Z,8Z,11Z,14Z,17Z)); TG(18:0/20:4(5Z,8Z,11Z,14Z)/22:5(7Z,10Z,13Z,16Z,19Z)); TG(18:0/20:4(5Z,8Z,11Z,14Z)/22:6(4Z,7Z,10Z,13Z,16Z,19Z)); TG(18:0/20:4(5Z,8Z,11Z,14Z)/O-18:0); TG(18:0/22:2(13Z,16Z)/18:0); TG(18:0/22:2(13Z,16Z)/20:0); TG(18:0/22:2(13Z,16Z)/22:0); TG(18:0/22:2(13Z,16Z)/24:0); TG(18:0/22:2(13Z,16Z)/14:1(9Z)); TG(18:0/22:2(13Z,16Z)/16:1(9Z)); TG(18:0/22:2(13Z,16Z)/18:1(11Z)); TG(18:0/22:2(13Z,16Z)/18:1(9Z)); TG(18:0/22:2(13Z,16Z)/20:1(11Z)); TG(18:0/22:2(13Z,16Z)/20:3(5Z,8Z,11Z)); TG(18:0/22:2(13Z,16Z)/22:1(13Z)); TG(18:0/22:2(13Z,16Z)/24:1(15Z)); TG(18:0/22:2(13Z,16Z)/18:2(9Z,12Z)); TG(18:0/22:2(13Z,16Z)/18:3(6Z,9Z,12Z)); TG(18:0/22:2(13Z,16Z)/20:2n6); TG(18:0/22:2(13Z,16Z)/20:3n6); TG(18:0/22:2(13Z,16Z)/20:4(5Z,8Z,11Z,14Z)); TG(18:0/22:2(13Z,16Z)/22:2(13Z,16Z)); TG(18:0/22:2(13Z,16Z)/22:4(7Z,10Z,13Z,16Z)); TG(18:0/22:2(13Z,16Z)/22:5(4Z,7Z,10Z,13Z,16Z)); TG(18:0/22:2(13Z,16Z)/18:3(9Z,12Z,15Z)); TG(18:0/22:2(13Z,16Z)/18:4(6Z,9Z,12Z,15Z)); TG(18:0/22:2(13Z,16Z)/20:4(8Z,11Z,14Z,17Z)); TG(18:0/22:2(13Z,16Z)/20:5(5Z,8Z,11Z,14Z,17Z)); TG(18:0/22:2(13Z,16Z)/22:5(7Z,10Z,13Z,16Z,19Z)); TG(18:0/22:2(13Z,16Z)/22:6(4Z,7Z,10Z,13Z,16Z,19Z)); TG(18:0/22:2(13Z,16Z)/O-18:0); TG(18:0/22:4(7Z,10Z,13Z,16Z)/18:0); TG(18:0/22:4(7Z,10Z,13Z,16Z)/20:0); TG(18:0/22:4(7Z,10Z,13Z,16Z)/22:0); TG(18:0/22:4(7Z,10Z,13Z,16Z)/24:0); TG(18:0/22:4(7Z,10Z,13Z,16Z)/14:1(9Z)); TG(18:0/22:4(7Z,10Z,13Z,16Z)/16:1(9Z)); TG(18:0/22:4(7Z,10Z,13Z,16Z)/18:1(11Z)); TG(18:0/22:4(7Z,10Z,13Z,16Z)/18:1(9Z)); TG(18:0/22:4(7Z,10Z,13Z,16Z)/20:1(11Z)); TG(18:0/22:4(7Z,10Z,13Z,16Z)/20:3(5Z,8Z,11Z)); TG(18:0/22:4(7Z,10Z,13Z,16Z)/22:1(13Z)); TG(18:0/22:4(7Z,10Z,13Z,16Z)/24:1(15Z)); TG(18:0/22:4(7Z,10Z,13Z,16Z)/18:2(9Z,12Z)); TG(18:0/22:4(7Z,10Z,13Z,16Z)/18:3(6Z,9Z,12Z)); TG(18:0/22:4(7Z,10Z,13Z,16Z)/20:2n6); TG(18:0/22:4(7Z,10Z,13Z,16Z)/20:3n6); TG(18:0/22:4(7Z,10Z,13Z,16Z)/20:4(5Z,8Z,11Z,14Z)); TG(18:0/22:4(7Z,10Z,13Z,16Z)/22:2(13Z,16Z)); TG(18:0/22:4(7Z,10Z,13Z,16Z)/22:4(7Z,10Z,13Z,16Z)); TG(18:0/22:4(7Z,10Z,13Z,16Z)/22:5(4Z,7Z,10Z,13Z,16Z)); TG(18:0/22:4(7Z,10Z,13Z,16Z)/18:3(9Z,12Z,15Z)); TG(18:0/22:4(7Z,10Z,13Z,16Z)/18:4(6Z,9Z,12Z,15Z)); TG(18:0/22:4(7Z,10Z,13Z,16Z)/20:4(8Z,11Z,14Z,17Z)); TG(18:0/22:4(7Z,10Z,13Z,16Z)/20:5(5Z,8Z,11Z,14Z,17Z)); TG(18:0/22:4(7Z,10Z,13Z,16Z)/22:5(7Z,10Z,13Z,16Z,19Z)); TG(18:0/22:4(7Z,10Z,13Z,16Z)/22:6(4Z,7Z,10Z,13Z,16Z,19Z)); TG(18:0/22:4(7Z,10Z,13Z,16Z)/O-18:0); TG(18:0/22:5(4Z,7Z,10Z,13Z,16Z)/18:0); TG(18:0/22:5(4Z,7Z,10Z,13Z,16Z)/20:0); TG(18:0/22:5(4Z,7Z,10Z,13Z,16Z)/22:0); TG(18:0/22:5(4Z,7Z,10Z,13Z,16Z)/24:0); TG(18:0/22:5(4Z,7Z,10Z,13Z,16Z)/14:1(9Z)); TG(18:0/22:5(4Z,7Z,10Z,13Z,16Z)/16:1(9Z)); TG(18:0/22:5(4Z,7Z,10Z,13Z,16Z)/18:1(11Z)); TG(18:0/22:5(4Z,7Z,10Z,13Z,16Z)/18:1(9Z)); TG(18:0/22:5(4Z,7Z,10Z,13Z,16Z)/20:1(11Z)); TG(18:0/22:5(4Z,7Z,10Z,13Z,16Z)/20:3(5Z,8Z,11Z)); TG(18:0/22:5(4Z,7Z,10Z,13Z,16Z)/22:1(13Z)); TG(18:0/22:5(4Z,7Z,10Z,13Z,16Z)/24:1(15Z)); TG(18:0/22:5(4Z,7Z,10Z,13Z,16Z)/18:2(9Z,12Z)); TG(18:0/22:5(4Z,7Z,10Z,13Z,16Z)/18:3(6Z,9Z,12Z)); TG(18:0/22:5(4Z,7Z,10Z,13Z,16Z)/20:2n6); TG(18:0/22:5(4Z,7Z,10Z,13Z,16Z)/20:3n6); TG(18:0/22:5(4Z,7Z,10Z,13Z,16Z)/20:4(5Z,8Z,11Z,14Z)); TG(18:0/22:5(4Z,7Z,10Z,13Z,16Z)/22:2(13Z,16Z)); TG(18:0/22:5(4Z,7Z,10Z,13Z,16Z)/22:4(7Z,10Z,13Z,16Z)); TG(18:0/22:5(4Z,7Z,10Z,13Z,16Z)/22:5(4Z,7Z,10Z,13Z,16Z)); TG(18:0/22:5(4Z,7Z,10Z,13Z,16Z)/18:3(9Z,12Z,15Z)); TG(18:0/22:5(4Z,7Z,10Z,13Z,16Z)/18:4(6Z,9Z,12Z,15Z)); TG(18:0/22:5(4Z,7Z,10Z,13Z,16Z)/20:4(8Z,11Z,14Z,17Z)); TG(18:0/22:5(4Z,7Z,10Z,13Z,16Z)/20:5(5Z,8Z,11Z,14Z,17Z)); TG(18:0/22:5(4Z,7Z,10Z,13Z,16Z)/22:5(7Z,10Z,13Z,16Z,19Z)); TG(18:0/22:5(4Z,7Z,10Z,13Z,16Z)/22:6(4Z,7Z,10Z,13Z,16Z,19Z)); TG(18:0/22:5(4Z,7Z,10Z,13Z,16Z)/O-18:0); TG(18:0/18:3(9Z,12Z,15Z)/18:0); TG(18:0/18:3(9Z,12Z,15Z)/20:0); TG(18:0/18:3(9Z,12Z,15Z)/22:0); TG(18:0/18:3(9Z,12Z,15Z)/24:0); TG(18:0/18:3(9Z,12Z,15Z)/14:1(9Z)); TG(18:0/18:3(9Z,12Z,15Z)/16:1(9Z)); TG(18:0/18:3(9Z,12Z,15Z)/18:1(11Z)); TG(18:0/18:3(9Z,12Z,15Z)/18:1(9Z)); TG(18:0/18:3(9Z,12Z,15Z)/20:1(11Z)); TG(18:0/18:3(9Z,12Z,15Z)/20:3(5Z,8Z,11Z)); TG(18:0/18:3(9Z,12Z,15Z)/22:1(13Z)); TG(18:0/18:3(9Z,12Z,15Z)/24:1(15Z)); TG(18:0/18:3(9Z,12Z,15Z)/18:2(9Z,12Z)); TG(18:0/18:3(9Z,12Z,15Z)/18:3(6Z,9Z,12Z)); TG(18:0/18:3(9Z,12Z,15Z)/20:2n6); TG(18:0/18:3(9Z,12Z,15Z)/20:3n6); TG(18:0/18:3(9Z,12Z,15Z)/20:4(5Z,8Z,11Z,14Z)); TG(18:0/18:3(9Z,12Z,15Z)/22:2(13Z,16Z)); TG(18:0/18:3(9Z,12Z,15Z)/22:4(7Z,10Z,13Z,16Z)); TG(18:0/18:3(9Z,12Z,15Z)/22:5(4Z,7Z,10Z,13Z,16Z)); TG(18:0/18:3(9Z,12Z,15Z)/18:3(9Z,12Z,15Z)); TG(18:0/18:3(9Z,12Z,15Z)/18:4(6Z,9Z,12Z,15Z)); TG(18:0/18:3(9Z,12Z,15Z)/20:4(8Z,11Z,14Z,17Z)); TG(18:0/18:3(9Z,12Z,15Z)/20:5(5Z,8Z,11Z,14Z,17Z)); TG(18:0/18:3(9Z,12Z,15Z)/22:5(7Z,10Z,13Z,16Z,19Z)); TG(18:0/18:3(9Z,12Z,15Z)/22:6(4Z,7Z,10Z,13Z,16Z,19Z)); TG(18:0/18:3(9Z,12Z,15Z)/O-18:0); TG(18:0/18:4(6Z,9Z,12Z,15Z)/18:0); TG(18:0/18:4(6Z,9Z,12Z,15Z)/20:0); TG(18:0/18:4(6Z,9Z,12Z,15Z)/22:0); TG(18:0/18:4(6Z,9Z,12Z,15Z)/24:0); TG(18:0/18:4(6Z,9Z,12Z,15Z)/14:1(9Z)); TG(18:0/18:4(6Z,9Z,12Z,15Z)/16:1(9Z)); TG(18:0/18:4(6Z,9Z,12Z,15Z)/18:1(11Z)); TG(18:0/18:4(6Z,9Z,12Z,15Z)/18:1(9Z)); TG(18:0/18:4(6Z,9Z,12Z,15Z)/20:1(11Z)); TG(18:0/18:4(6Z,9Z,12Z,15Z)/20:3(5Z,8Z,11Z)); TG(18:0/18:4(6Z,9Z,12Z,15Z)/22:1(13Z)); TG(18:0/18:4(6Z,9Z,12Z,15Z)/24:1(15Z)); TG(18:0/18:4(6Z,9Z,12Z,15Z)/18:2(9Z,12Z)); TG(18:0/18:4(6Z,9Z,12Z,15Z)/18:3(6Z,9Z,12Z)); TG(18:0/18:4(6Z,9Z,12Z,15Z)/20:2n6); TG(18:0/18:4(6Z,9Z,12Z,15Z)/20:3n6); TG(18:0/18:4(6Z,9Z,12Z,15Z)/20:4(5Z,8Z,11Z,14Z)); TG(18:0/18:4(6Z,9Z,12Z,15Z)/22:2(13Z,16Z)); TG(18:0/18:4(6Z,9Z,12Z,15Z)/22:4(7Z,10Z,13Z,16Z)); TG(18:0/18:4(6Z,9Z,12Z,15Z)/22:5(4Z,7Z,10Z,13Z,16Z)); TG(18:0/18:4(6Z,9Z,12Z,15Z)/18:3(9Z,12Z,15Z)); TG(18:0/18:4(6Z,9Z,12Z,15Z)/18:4(6Z,9Z,12Z,15Z)); TG(18:0/18:4(6Z,9Z,12Z,15Z)/20:4(8Z,11Z,14Z,17Z)); TG(18:0/18:4(6Z,9Z,12Z,15Z)/20:5(5Z,8Z,11Z,14Z,17Z)); TG(18:0/18:4(6Z,9Z,12Z,15Z)/22:5(7Z,10Z,13Z,16Z,19Z)); TG(18:0/18:4(6Z,9Z,12Z,15Z)/22:6(4Z,7Z,10Z,13Z,16Z,19Z)); TG(18:0/18:4(6Z,9Z,12Z,15Z)/O-18:0); TG(18:0/20:4(8Z,11Z,14Z,17Z)/18:0); TG(18:0/20:4(8Z,11Z,14Z,17Z)/20:0); TG(18:0/20:4(8Z,11Z,14Z,17Z)/22:0); TG(18:0/20:4(8Z,11Z,14Z,17Z)/24:0); TG(18:0/20:4(8Z,11Z,14Z,17Z)/14:1(9Z)); TG(18:0/20:4(8Z,11Z,14Z,17Z)/16:1(9Z)); TG(18:0/20:4(8Z,11Z,14Z,17Z)/18:1(11Z)); TG(18:0/20:4(8Z,11Z,14Z,17Z)/18:1(9Z)); TG(18:0/20:4(8Z,11Z,14Z,17Z)/20:1(11Z)); TG(18:0/20:4(8Z,11Z,14Z,17Z)/20:3(5Z,8Z,11Z)); TG(18:0/20:4(8Z,11Z,14Z,17Z)/22:1(13Z)); TG(18:0/20:4(8Z,11Z,14Z,17Z)/24:1(15Z)); TG(18:0/20:4(8Z,11Z,14Z,17Z)/18:2(9Z,12Z)); TG(18:0/20:4(8Z,11Z,14Z,17Z)/18:3(6Z,9Z,12Z)); TG(18:0/20:4(8Z,11Z,14Z,17Z)/20:2n6); TG(18:0/20:4(8Z,11Z,14Z,17Z)/20:3n6); TG(18:0/20:4(8Z,11Z,14Z,17Z)/20:4(5Z,8Z,11Z,14Z)); TG(18:0/20:4(8Z,11Z,14Z,17Z)/22:2(13Z,16Z)); TG(18:0/20:4(8Z,11Z,14Z,17Z)/22:4(7Z,10Z,13Z,16Z)); TG(18:0/20:4(8Z,11Z,14Z,17Z)/22:5(4Z,7Z,10Z,13Z,16Z)); TG(18:0/20:4(8Z,11Z,14Z,17Z)/18:3(9Z,12Z,15Z)); TG(18:0/20:4(8Z,11Z,14Z,17Z)/18:4(6Z,9Z,12Z,15Z)); TG(18:0/20:4(8Z,11Z,14Z,17Z)/20:4(8Z,11Z,14Z,17Z)); TG(18:0/20:4(8Z,11Z,14Z,17Z)/20:5(5Z,8Z,11Z,14Z,17Z)); TG(18:0/20:4(8Z,11Z,14Z,17Z)/22:5(7Z,10Z,13Z,16Z,19Z)); TG(18:0/20:4(8Z,11Z,14Z,17Z)/22:6(4Z,7Z,10Z,13Z,16Z,19Z)); TG(18:0/20:4(8Z,11Z,14Z,17Z)/O-18:0); TG(18:0/20:5(5Z,8Z,11Z,14Z,17Z)/18:0); TG(18:0/20:5(5Z,8Z,11Z,14Z,17Z)/20:0); TG(18:0/20:5(5Z,8Z,11Z,14Z,17Z)/22:0); TG(18:0/20:5(5Z,8Z,11Z,14Z,17Z)/24:0); TG(18:0/20:5(5Z,8Z,11Z,14Z,17Z)/14:1(9Z)); TG(18:0/20:5(5Z,8Z,11Z,14Z,17Z)/16:1(9Z)); TG(18:0/20:5(5Z,8Z,11Z,14Z,17Z)/18:1(11Z)); TG(18:0/20:5(5Z,8Z,11Z,14Z,17Z)/18:1(9Z)); TG(18:0/20:5(5Z,8Z,11Z,14Z,17Z)/20:1(11Z)); TG(18:0/20:5(5Z,8Z,11Z,14Z,17Z)/20:3(5Z,8Z,11Z)); TG(18:0/20:5(5Z,8Z,11Z,14Z,17Z)/22:1(13Z)); TG(18:0/20:5(5Z,8Z,11Z,14Z,17Z)/24:1(15Z)); TG(18:0/20:5(5Z,8Z,11Z,14Z,17Z)/18:2(9Z,12Z)); TG(18:0/20:5(5Z,8Z,11Z,14Z,17Z)/18:3(6Z,9Z,12Z)); TG(18:0/20:5(5Z,8Z,11Z,14Z,17Z)/20:2n6); TG(18:0/20:5(5Z,8Z,11Z,14Z,17Z)/20:3n6); TG(18:0/20:5(5Z,8Z,11Z,14Z,17Z)/20:4(5Z,8Z,11Z,14Z)); TG(18:0/20:5(5Z,8Z,11Z,14Z,17Z)/22:2(13Z,16Z)); TG(18:0/20:5(5Z,8Z,11Z,14Z,17Z)/22:4(7Z,10Z,13Z,16Z)); TG(18:0/20:5(5Z,8Z,11Z,14Z,17Z)/22:5(4Z,7Z,10Z,13Z,16Z)); TG(18:0/20:5(5Z,8Z,11Z,14Z,17Z)/18:3(9Z,12Z,15Z)); TG(18:0/20:5(5Z,8Z,11Z,14Z,17Z)/18:4(6Z,9Z,12Z,15Z)); TG(18:0/20:5(5Z,8Z,11Z,14Z,17Z)/20:4(8Z,11Z,14Z,17Z)); TG(18:0/20:5(5Z,8Z,11Z,14Z,17Z)/20:5(5Z,8Z,11Z,14Z,17Z)); TG(18:0/20:5(5Z,8Z,11Z,14Z,17Z)/22:5(7Z,10Z,13Z,16Z,19Z)); TG(18:0/20:5(5Z,8Z,11Z,14Z,17Z)/22:6(4Z,7Z,10Z,13Z,16Z,19Z)); TG(18:0/20:5(5Z,8Z,11Z,14Z,17Z)/O-18:0); TG(18:0/22:5(7Z,10Z,13Z,16Z,19Z)/18:0); TG(18:0/22:5(7Z,10Z,13Z,16Z,19Z)/20:0); TG(18:0/22:5(7Z,10Z,13Z,16Z,19Z)/22:0); TG(18:0/22:5(7Z,10Z,13Z,16Z,19Z)/24:0); TG(18:0/22:5(7Z,10Z,13Z,16Z,19Z)/14:1(9Z)); TG(18:0/22:5(7Z,10Z,13Z,16Z,19Z)/16:1(9Z)); TG(18:0/22:5(7Z,10Z,13Z,16Z,19Z)/18:1(11Z)); TG(18:0/22:5(7Z,10Z,13Z,16Z,19Z)/18:1(9Z)); TG(18:0/22:5(7Z,10Z,13Z,16Z,19Z)/20:1(11Z)); TG(18:0/22:5(7Z,10Z,13Z,16Z,19Z)/20:3(5Z,8Z,11Z)); TG(18:0/22:5(7Z,10Z,13Z,16Z,19Z)/22:1(13Z)); TG(18:0/22:5(7Z,10Z,13Z,16Z,19Z)/24:1(15Z)); TG(18:0/22:5(7Z,10Z,13Z,16Z,19Z)/18:2(9Z,12Z)); TG(18:0/22:5(7Z,10Z,13Z,16Z,19Z)/18:3(6Z,9Z,12Z)); TG(18:0/22:5(7Z,10Z,13Z,16Z,19Z)/20:2n6); TG(18:0/22:5(7Z,10Z,13Z,16Z,19Z)/20:3n6); TG(18:0/22:5(7Z,10Z,13Z,16Z,19Z)/20:4(5Z,8Z,11Z,14Z)); TG(18:0/22:5(7Z,10Z,13Z,16Z,19Z)/22:2(13Z,16Z)); TG(18:0/22:5(7Z,10Z,13Z,16Z,19Z)/22:4(7Z,10Z,13Z,16Z)); TG(18:0/22:5(7Z,10Z,13Z,16Z,19Z)/22:5(4Z,7Z,10Z,13Z,16Z)); TG(18:0/22:5(7Z,10Z,13Z,16Z,19Z)/18:3(9Z,12Z,15Z)); TG(18:0/22:5(7Z,10Z,13Z,16Z,19Z)/18:4(6Z,9Z,12Z,15Z)); TG(18:0/22:5(7Z,10Z,13Z,16Z,19Z)/20:4(8Z,11Z,14Z,17Z)); TG(18:0/22:5(7Z,10Z,13Z,16Z,19Z)/20:5(5Z,8Z,11Z,14Z,17Z)); TG(18:0/22:5(7Z,10Z,13Z,16Z,19Z)/22:5(7Z,10Z,13Z,16Z,19Z)); TG(18:0/22:5(7Z,10Z,13Z,16Z,19Z)/22:6(4Z,7Z,10Z,13Z,16Z,19Z)); TG(18:0/22:5(7Z,10Z,13Z,16Z,19Z)/O-18:0); TG(18:0/22:6(4Z,7Z,10Z,13Z,16Z,19Z)/18:0); TG(18:0/22:6(4Z,7Z,10Z,13Z,16Z,19Z)/20:0); TG(18:0/22:6(4Z,7Z,10Z,13Z,16Z,19Z)/22:0); TG(18:0/22:6(4Z,7Z,10Z,13Z,16Z,19Z)/24:0); TG(18:0/22:6(4Z,7Z,10Z,13Z,16Z,19Z)/14:1(9Z)); TG(18:0/22:6(4Z,7Z,10Z,13Z,16Z,19Z)/16:1(9Z)); TG(18:0/22:6(4Z,7Z,10Z,13Z,16Z,19Z)/18:1(11Z)); TG(18:0/22:6(4Z,7Z,10Z,13Z,16Z,19Z)/18:1(9Z)); TG(18:0/22:6(4Z,7Z,10Z,13Z,16Z,19Z)/20:1(11Z)); TG(18:0/22:6(4Z,7Z,10Z,13Z,16Z,19Z)/20:3(5Z,8Z,11Z)); TG(18:0/22:6(4Z,7Z,10Z,13Z,16Z,19Z)/22:1(13Z)); TG(18:0/22:6(4Z,7Z,10Z,13Z,16Z,19Z)/24:1(15Z)); TG(18:0/22:6(4Z,7Z,10Z,13Z,16Z,19Z)/18:2(9Z,12Z)); TG(18:0/22:6(4Z,7Z,10Z,13Z,16Z,19Z)/18:3(6Z,9Z,12Z)); TG(18:0/22:6(4Z,7Z,10Z,13Z,16Z,19Z)/20:2n6); TG(18:0/22:6(4Z,7Z,10Z,13Z,16Z,19Z)/20:3n6); TG(18:0/22:6(4Z,7Z,10Z,13Z,16Z,19Z)/20:4(5Z,8Z,11Z,14Z)); TG(18:0/22:6(4Z,7Z,10Z,13Z,16Z,19Z)/22:2(13Z,16Z)); TG(18:0/22:6(4Z,7Z,10Z,13Z,16Z,19Z)/22:4(7Z,10Z,13Z,16Z)); TG(18:0/22:6(4Z,7Z,10Z,13Z,16Z,19Z)/22:5(4Z,7Z,10Z,13Z,16Z)); TG(18:0/22:6(4Z,7Z,10Z,13Z,16Z,19Z)/18:3(9Z,12Z,15Z)); TG(18:0/22:6(4Z,7Z,10Z,13Z,16Z,19Z)/18:4(6Z,9Z,12Z,15Z)); TG(18:0/22:6(4Z,7Z,10Z,13Z,16Z,19Z)/20:4(8Z,11Z,14Z,17Z)); TG(18:0/22:6(4Z,7Z,10Z,13Z,16Z,19Z)/20:5(5Z,8Z,11Z,14Z,17Z)); TG(18:0/22:6(4Z,7Z,10Z,13Z,16Z,19Z)/22:5(7Z,10Z,13Z,16Z,19Z)); TG(18:0/22:6(4Z,7Z,10Z,13Z,16Z,19Z)/22:6(4Z,7Z,10Z,13Z,16Z,19Z)); TG(18:0/22:6(4Z,7Z,10Z,13Z,16Z,19Z)/O-18:0); TG(18:0/O-18:0/18:0); TG(18:0/O-18:0/20:0); TG(18:0/O-18:0/22:0)